One subsystem of ModelinRefCondition_uagmda_c (bgoli/cbmpy-dev), a genome-scale metabolic model of an organism or community that the file does not name: 19 reactions.
The model file names no subsystems; reactions are grouped by the subsystem or pathway that their identifiers have in BiGG, VMH, KEGG or MetaCyc, so a group may be only a fragment of its pathway.

reaction | equation | compartment | EC | gene rule | PMID
precorrin-6A reductase | H+ + Nicotinamide adenine dinucleotide phosphate - reduced + Precorrin 6A => Nicotinamide adenine dinucleotide phosphate + Precorrin 6B | cytosol | 1.3.1.54 | - | -
precorrin-6Y C5,15-methyltransferase (decarboxylating) | 2 S-Adenosyl-L-methionine + Precorrin 6B => 2 H+ + CO2 + 2 S-Adenosyl-L-homocysteine + Precorrin 8 | cytosol | 2.1.1.132 | - | -
Hydrogenobyrinate  <=> Hydrogenobyrinate a,c diamide | 2 ATP + H2O + 2 L-Glutamine + Reduced ferredoxin + Hydrogenobyrinate => 2 ADP + H+ + Diphosphate + 2 L-Glutamate + Oxidized ferredoxin + Hydrogenobyrinate a,c diamide | cytosol | - | - | -
chlorophyll a synthase | H+ + Chlorophyllide a + Phytyl diphosphate => Diphosphate + Chlorophyll a | cytosol | 2.5.1.62 | - | -
precorrin-2 C20-methyltransferase | S-Adenosyl-L-methionine + dihydrosirohydrochlorin => H+ + S-Adenosyl-L-homocysteine + Precorrin 3 A | cytosol | 2.1.1.130 | - | -
Precorrin 3A + Oxygen <=> Precorrin 3B | H+ + 0.5 O2 + Precorrin 3 A => Precorrin 3B | cytosol | - | - | -
precorrin-3B C17-methyltransferase | S-Adenosyl-L-methionine + Precorrin 3B => 3 H+ + S-Adenosyl-L-homocysteine + Precorrin 4 | cytosol | 2.1.1.131 | - | -
precorrin-4 C11-methyltransferase | S-Adenosyl-L-methionine + Precorrin 4 => H+ + S-Adenosyl-L-homocysteine + Precorrin 5 | cytosol | 2.1.1.133 | - | -
cob(I)yrinic acid a,c-diamide adenosyltransferase | ATP + H+ + Cob(I)yrinate a,c diamide => Adenosyl cobyrinate diamide + Inorganic triphosphate | cytosol | 2.5.1.17 | - | -
uroporphyrinogen decarboxylase (uroporphyrinogen I) | 4 H+ + Uroporphyrinogen I => 4 CO2 + Coproporphyrinogen I | cytosol | 4.1.1.37 | - | -
Mg-protoporphyrin IX magnesium-lyase | ATP + H2O + Protoporphyrin + magnesium <=> ADP + 3 H+ + Phosphate + Magnesium protoporphyrin | cytosol | 6.6.1.1 | - | -
S-adenosyl-L-methionine_magnesium-protoporphyrin-IX O-methyltransferase | S-Adenosyl-L-methionine + Magnesium protoporphyrin => S-Adenosyl-L-homocysteine + Magnesium protoporphyrin monomethyl ester | cytosol | 2.1.1.11 | - | -
magnesium-protoporphyrin-IX 13-monomethyl ester,NADPH_h2o oxidoreductase (hydroxylating) | H2O + Nicotinamide adenine dinucleotide phosphate + Magnesium protoporphyrin monomethyl ester => H+ + Nicotinamide adenine dinucleotide phosphate - reduced + 13(1)-Hydroxy-magnesium-protoporphyrin IX 13-monomethyl ester | cytosol | - | - | -
magnesium-protoporphyrin-IX 13-monomethyl ester,NADPH_oxygen oxidoreductase (hydroxylating) | H+ + O2 + Nicotinamide adenine dinucleotide phosphate - reduced + 13(1)-Hydroxy-magnesium-protoporphyrin IX 13-monomethyl ester => 2 H2O + Nicotinamide adenine dinucleotide phosphate + 13(1)-Oxo-magnesium-protoporphyrin IX 13-monomethyl ester | cytosol | 1.14.13.81 | - | -
magnesium-protoporphyrin-IX 13-monomethyl ester NADPH_oxygen oxidoreductase (hydroxylating) | H+ + O2 + Nicotinamide adenine dinucleotide phosphate - reduced + 13(1)-Oxo-magnesium-protoporphyrin IX 13-monomethyl ester => 2 H2O + Nicotinamide adenine dinucleotide phosphate + Divinylprotochlorophyllide | cytosol | 1.14.13.81 | - | -
divinyl protochlorophyllide a 8-vinyl-reductase | H+ + Nicotinamide adenine dinucleotide phosphate - reduced + Divinylprotochlorophyllide => Nicotinamide adenine dinucleotide phosphate + Protochlorophyllide | cytosol | 1.3.1.75 | - | -
magnesium-protoporphyrin-IX 13-monomethyl ester,NADPH | Nicotinamide adenine dinucleotide phosphate + 13(1)-Oxo-magnesium-protoporphyrin IX 13-monomethyl ester => H+ + Nicotinamide adenine dinucleotide phosphate - reduced + Divinylprotochlorophyllide | cytosol | - | - | -
magnesium-protoporphyrin-IX 13-monomethyl ester,NADPH | Nicotinamide adenine dinucleotide phosphate + 13(1)-Hydroxy-magnesium-protoporphyrin IX 13-monomethyl ester => H+ + Nicotinamide adenine dinucleotide phosphate - reduced + 13(1)-Oxo-magnesium-protoporphyrin IX 13-monomethyl ester | cytosol | - | - | -
magnesium-protoporphyrin-IX 13-monomethyl ester,NADPH_oxygen oxidoreductase (hydroxylating) | H+ + O2 + Nicotinamide adenine dinucleotide phosphate - reduced + Magnesium protoporphyrin monomethyl ester => H2O + Nicotinamide adenine dinucleotide phosphate + 13(1)-Hydroxy-magnesium-protoporphyrin IX 13-monomethyl ester | cytosol | 1.14.13.81 | - | -

Subsystem: Porphyrin and chlorophyll metabolism